One subsystem of AGORA2 Helicobacter pylori Hp P 74, a genome-scale metabolic model of Helicobacter pylori Hp P 74, version 2.01: 35 reactions and 26 genes.
Reactions are grouped by the subsystem they have in other AGORA2 strains.

1. R07384
   CMP + 2 H+ + Plasmenylethanolamine <=> 1-Alkenyl-2-acylglycerol + CDP-ethanolamine(1-)  (cytoplasm)
   Genes: WP_000967157.1 or AYS53_RS05460
   MetaNetX MNXR17268

2. Ethanolamine ammonia-lyase, EC 4.3.1.7
   Ethanolamine => Acetaldehyde + Ammonium  (cytoplasm)
   Genes: AYS53_RS03345 or WP_000893915.1
   Rhea 15316; KEGG R00749; MetaNetX MNXR97968

3. glucosamine-1-phosphate N-acetyltransferase, EC 2.3.1.157
   Acetyl-CoA + D-Glucosamine 1-phosphate => N-Acetyl-D-glucosamine 1-phosphate + CoA + H+  (cytoplasm)
   Genes: 992091.3.1303_5_4.peg
   MetaNetX MNXR2417

4. glutamine synthetase (uaaAgld), EC 6.3.1.2
   ATP + Ammonium + Undecaprenyl-diphospho-N-acetylmuramoyl-(N-acetylglucosamine)-L-alanyl-D-glutamyl-L-lysyl-D-alanyl-D-alanine => ADP + H+ + phosphate + Undecaprenyl-diphospho-N-acetylmuramoyl-(N-acetylglucosamine)-L-alanyl-D-glutaminyl-L-lysyl-D-alanyl-D-alanine  (cytoplasm)
   Genes: AYS53_RS05545
   MetaNetX MNXR83019

5. Hexadecanoyl(palmitoyl)-glycerol-3-phosphate O-acyltransferase
   Glycerol 3-phosphate + fa6coa,Iso-C16:0 CoA Isohexadecanoyl-CoA <=> 1-hexadecanoyl-sn-glycerol 3-phosphate + CoA  (cytoplasm)
   Genes: WP_000446716.1 or (AYS53_RS03390 and AYS53_RS00520)
   MetaNetX MNXR80496

6. phosphoglucosamine mutase, EC 5.4.2.10
   D-Glucosamine 1-phosphate <=> D-Glucosamine 6-phosphate  (cytoplasm)
   Genes: 992091.3.296_3.peg or 992091.3.451_3.peg
   MetaNetX MNXR4183

7. Stearoyl-glycerol-3-phosphate O-acyltransferase
   Glycerol 3-phosphate + Stearoyl-CoA (n-C18:0CoA) => 1-octadecanoyl-sn-glycerol 3-phosphate + CoA  (cytoplasm)
   Genes: WP_000446716.1 or (AYS53_RS00520 and AYS53_RS03390)
   MetaNetX MNXR92341

8. Tetradecanoyl-CoA(myristoyl)-glycerol-3-phosphate O-acyltransferase
   Glycerol 3-phosphate + Tetradecanoyl-CoA (n-C14:0CoA) <=> 1-tetradecanoyl-sn-glycerol 3-phosphate + CoA  (cytoplasm)
   Genes: WP_000446716.1 or (AYS53_RS03390 and AYS53_RS00520)
   MetaNetX MNXR28660

9. DTDP-4-Dehydrorhamnose 3, 5-Epimerase, EC 5.1.3.13
   dTDP-4-dehydro-6-deoxy-alpha-D-glucose(2-) => dTDP-4-dehydro-6-deoxy-L-mannose(2-)  (cytoplasm)
   MetaNetX MNXR74752

10. myristoyl-lipoteichoic acid synthesis (n=24), linked, N-acetylglucosamine substituted, EC 2.7.8.-
   Myristoyllipoteichoic acid (n=24), linked, unsubstituted + 24 UDP-N-acetyl-alpha-D-glucosamine(2-) <=> 24 H+ + Myristoyllipoteichoic acid (n=24), linked, N-acetyl-D-glucosamine + 24 UDP  (cytoplasm)
   Genes: AYS53_RS00950
   MetaNetX MNXR67455

11. palmitoyl-lipoteichoic acid synthesis (n=24), linked, N-acetylglucosamine substituted, EC 2.7.8.-
   Palmitoyllipoteichoic acid (n=24), linked, unsubstituted + 24 UDP-N-acetyl-alpha-D-glucosamine(2-) <=> 24 H+ + Palmitoyllipoteichoic acid (n=24), linked, N-acetyl-D-glucosamine + 24 UDP  (cytoplasm)
   Genes: AYS53_RS00950
   MetaNetX MNXR67454

12. stearoyl-lipoteichoic acid synthesis (n=24), linked, N-acetylglucosamine substituted, EC 2.7.8.-
   Stearoyllipoteichoic acid (n=24), linked, unsubstituted + 24 UDP-N-acetyl-alpha-D-glucosamine(2-) <=> 24 H+ + Stearoyllipoteichoic acid (n=24), linked, N-acetyl-D-glucosamine + 24 UDP  (cytoplasm)
   Genes: AYS53_RS00950
   MetaNetX MNXR67456

13. anteisopentadecanoyl-lipoteichoic acid synthesis (n=24), linked, N-acetylglucosamine substituted, EC 2.7.8.-
   Anteisopentadecanoyllipoteichoic acid (n=24), linked, unsubstituted + 24 UDP-N-acetyl-alpha-D-glucosamine(2-) <=> Anteisopentadecanoyllipoteichoic acid (n=24), linked, N-acetyl-D-glucosamine + 24 H+ + 24 UDP  (cytoplasm)
   Genes: AYS53_RS00950
   MetaNetX MNXR67461

14. anteisoheptadecanoyl-lipoteichoic acid synthesis (n=24), linked, N-acetylglucosamine substituted, EC 2.7.8.-
   Anteisoheptadecanoyllipoteichoic acid (n=24), linked, unsubstituted + 24 UDP-N-acetyl-alpha-D-glucosamine(2-) <=> Anteisoheptadecanoyllipoteichoic acid (n=24), linked, N-acetyl-D-glucosamine + 24 H+ + 24 UDP  (cytoplasm)
   Genes: AYS53_RS00950
   MetaNetX MNXR67458

15. isotetradecanoyl-lipoteichoic acid synthesis (n=24), linked, N-acetylglucosamine substituted, EC 2.7.8.-
   Isotetradecanoyllipoteichoic acid (n=24), linked, unsubstituted + 24 UDP-N-acetyl-alpha-D-glucosamine(2-) <=> 24 H+ + Isotetradecanoyllipoteichoic acid (n=24), linked, N-acetyl-D-glucosamine + 24 UDP  (cytoplasm)
   Genes: AYS53_RS00950
   MetaNetX MNXR67459

16. isopentadecanoyl-lipoteichoic acid synthesis (n=24), linked, N-acetylglucosamine substituted, EC 2.7.8.-
   Isopentadecanoyllipoteichoic acid (n=24), linked, unsubstituted + 24 UDP-N-acetyl-alpha-D-glucosamine(2-) <=> 24 H+ + Isopentadecanoyllipoteichoic acid (n=24), linked, N-acetyl-D-glucosamine + 24 UDP  (cytoplasm)
   Genes: AYS53_RS00950
   MetaNetX MNXR67460

17. isohexadecanoyl-lipoteichoic acid synthesis (n=24), linked, N-acetylglucosamine substituted, EC 2.7.8.-
   Isohexadecanoyllipoteichoic acid (n=24), linked, unsubstituted + 24 UDP-N-acetyl-alpha-D-glucosamine(2-) <=> 24 H+ + Isohexadecanoyllipoteichoic acid (n=24), linked, N-acetyl-D-glucosamine + 24 UDP  (cytoplasm)
   Genes: AYS53_RS00950
   MetaNetX MNXR67462

18. isoheptadecanoyl-lipoteichoic acid synthesis (n=24), linked, N-acetylglucosamine substituted, EC 2.7.8.-
   Isoheptadecanoyllipoteichoic acid (n=24), linked, unsubstituted + 24 UDP-N-acetyl-alpha-D-glucosamine(2-) <=> 24 H+ + Isoheptadecanoyllipoteichoic acid (n=24), linked, N-acetyl-D-glucosamine + 24 UDP  (cytoplasm)
   Genes: AYS53_RS00950
   MetaNetX MNXR67457

19. UDP-N-acetylenolpyruvoylglucosamine reductase, EC 1.1.1.158
   H+ + NADPH + UDP-N-acetyl-3-O-(1-carboxyvinyl)-D-glucosamine => NADP+ + UDP-N-acetylmuramate  (cytoplasm)
   Genes: AYS53_RS00055 or WP_000890983.1
   MetaNetX MNXR55988

20. UDP-N-acetylmuramoyl-L-alanine synthetase, EC 6.3.2.8
   L-alanine + ATP + UDP-N-acetylmuramate => ADP + H+ + phosphate + UDP-N-acetylmuramoyl-L-alanine  (cytoplasm)
   Genes: AYS53_RS05955 or WP_000897484.1
   MetaNetX MNXR55986

21. UDP-N-acetylmuramoyl-L-alanyl-D-glutamate synthetase, EC 6.3.2.9
   ATP + D-Glutamate + UDP-N-acetylmuramoyl-L-alanine => ADP + H+ + phosphate + UDP-N-acetylmuramoyl-L-alanyl-D-glutamate  (cytoplasm)
   Genes: WP_000703501.1 or AYS53_RS05465
   MetaNetX MNXR5205

22. UDP-N-acetylmuramoyl-L-alanyl-D-glutamate:L-lysine ligase
   ATP + L-lysine + UDP-N-acetylmuramoyl-L-alanyl-D-glutamate <=> ADP + H+ + phosphate + UDP-N-acetylmuramoyl-L-alanyl-alpha-D-glutamyl-L-lysine  (cytoplasm)
   Genes: AYS53_RS06615 or WP_000833514.1

23. UDP-N-acetylmuramoyl-L-alanyl-D-glutamyl-meso-2,6-diaminopimelate synthetase, EC 6.3.2.13
   meso-2,6-Diaminoheptanedioate + ATP + UDP-N-acetylmuramoyl-L-alanyl-D-glutamate => ADP + H+ + phosphate + UDP-N-acetylmuramoyl-L-alanyl-D-gamma-glutamyl-meso-2,6-diaminopimelate  (cytoplasm)
   Genes: AYS53_RS00450
   MetaNetX MNXR5186

24. UDP-N-acetylmuramoyl-L-alanyl-D-glutamyl-meso-2,6-diaminopimeloyl-D-alanyl-D-alanine synthetase, EC 6.3.2.15
   D-Alanyl-D-alanine + ATP + UDP-N-acetylmuramoyl-L-alanyl-D-gamma-glutamyl-meso-2,6-diaminopimelate => ADP + H+ + phosphate + UDP-N-acetylmuramoyl-L-alanyl-D-glutamyl-meso-2,6-diaminopimeloyl-D-alanyl-D-alanine  (cytoplasm)
   MetaNetX MNXR5251

25. phospho-N-acetylmuramoyl-pentapeptide-transferase (meso-2,6-diaminopimelate), EC 2.7.8.13
   Undecaprenyl phosphate + UDP-N-acetylmuramoyl-L-alanyl-D-glutamyl-meso-2,6-diaminopimeloyl-D-alanyl-D-alanine => Undecaprenyl-diphospho-N-acetylmuramoyl-L-alanyl-D-glutamyl-meso-2,6-diaminopimeloyl-D-alanyl-D-alanine + UMP  (cytoplasm)
   Genes: WP_000967157.1 or AYS53_RS05460
   MetaNetX MNXR4101

26. UDP-N-acetylglucosamine-N-acetylmuramyl-(pentapeptide)pyrophosphoryl-undecaprenol N-acetylglucosamine transferase, EC 2.4.1.227
   UDP-N-acetyl-alpha-D-glucosamine(2-) + Undecaprenyl-diphospho-N-acetylmuramoyl-L-alanyl-D-glutamyl-meso-2,6-diaminopimeloyl-D-alanyl-D-alanine => H+ + Undecaprenyl-diphospho-N-acetylmuramoyl-(N-acetylglucosamine)-L-ala-D-glu-meso-2,6-diaminopimeloyl-D-ala-D-ala + UDP  (cytoplasm)
   Genes: WP_000666653.1 or AYS53_RS03945
   MetaNetX MNXR55985

27. glutamine synthetase (uaagmda), EC 6.3.1.2
   ATP + Ammonium + Undecaprenyl-diphospho-N-acetylmuramoyl-(N-acetylglucosamine)-L-ala-D-glu-meso-2,6-diaminopimeloyl-D-ala-D-ala => ADP + H+ + phosphate + Undecaprenyl-diphospho-N-acetylmuramoyl-(N-acetylglucosamine)-L-alanyl-D-glutaminyl-meso-2,6-diaminopimeloyl-D-alanyl-D-alanine  (cytoplasm)
   Genes: AYS53_RS05545
   MetaNetX MNXR83021

28. Peptidoglycan subunit synthesis
   Peptidoglycan polymer (n-1 subunits) + H+ + Undecaprenyl-diphospho-N-acetylmuramoyl-(N-acetylglucosamine)-L-ala-D-glu-meso-2,6-diaminopimeloyl-D-ala-D-ala => Peptidoglycan polymer (n subunits) + CO2 + Undecaprenyl diphosphate  (cytoplasm)
   Genes: AYS53_RS05830
   MetaNetX MNXR67415

29. undecaprenyl-diphosphatase, EC 3.6.1.27
   H2O + Undecaprenyl diphosphate => H+ + phosphate + Undecaprenyl phosphate  (cytoplasm)
   MetaNetX MNXR55989

30. UDP-N-acetylglucosamine:undecaprenylphosphate N-acetylglucosamine -1-phosphate transferase, EC 2.7.8.33
   UDP-N-acetyl-alpha-D-glucosamine(2-) + Undecaprenyl phosphate => UMP + Undecaprenyl diphospho N-acetyl-glucosamine  (cytoplasm)
   Genes: AYS53_RS00950
   MetaNetX MNXR81467

31. phospho-N-acetylmuramoyl-pentapeptide-transferase (gamma-glutamate), EC 2.7.8.13
   UDP-N-acetylmuramoyl-L-alanyl-gamma-D-glutamyl-L-lysyl-D-alanyl-D-alanine + Undecaprenyl phosphate => Undecaprenyl-diphospho-N-acetylmuramoyl-L-alanyl-gamma-D-glutamyl-L-lysyl-D-alanyl-D-alanine + UMP  (cytoplasm)
   Genes: AYS53_RS05460 or WP_000967157.1
   MetaNetX MNXR55822

32. UDP-N-acetylglucosamine-N-acetylmuramyl-(pentapeptide)pyrophosphoryl-undecaprenol N-acetylglucosamine transferase, EC 2.4.1.227
   Undecaprenyl-diphospho-N-acetylmuramoyl-L-alanyl-gamma-D-glutamyl-L-lysyl-D-alanyl-D-alanine + UDP-N-acetyl-alpha-D-glucosamine(2-) => H+ + Undecaprenyl-diphospho-N-acetylmuramoyl-(N-acetylglucosamine)-L-alanyl-gamma-D-glutamyl-L-lysyl-D-alanyl-D-alanine + UDP  (cytoplasm)
   Genes: WP_000666653.1 or AYS53_RS03945
   MetaNetX MNXR55984

33. glutamine synthetase (uaaGgla), EC 6.3.1.2
   ATP + Ammonium + Undecaprenyl-diphospho-N-acetylmuramoyl-(N-acetylglucosamine)-L-alanyl-gamma-D-glutamyl-L-lysyl-D-alanyl-D-alanine => ADP + H+ + phosphate + Undecaprenyl-diphospho-N-acetylmuramoyl-(N-acetylglucosamine)-L-alanyl-D-isoglutaminyl-L-lysyl-D-alanyl-D-alanine  (cytoplasm)
   Genes: AYS53_RS05545
   MetaNetX MNXR83020

34. Undecaprenyl diphosphate synthase, EC 2.5.1.31
   Farnesyl diphosphate + 8 Isopentenyl diphosphate => 8 Diphosphate + Undecaprenyl diphosphate  (cytoplasm)
   Genes: AYS53_RS01875
   MetaNetX MNXR55990

35. URFGTT, EC 2.1.1.-
   2-Octaprenyl-6-methoxy-1,4-benzoquinone + S-Adenosyl-L-methionine => 2-Octaprenyl-3-methyl-6-methoxy-1,4-benzoquinone + S-Adenosyl-L-homocysteine + H+  (cytoplasm)
   Genes: 992091.3.87_13.peg
   MetaNetX MNXR56039

Genes: AYS53_RS00950, AYS53_RS06615, WP_000833514.1, WP_000967157.1, AYS53_RS05460, AYS53_RS03345, WP_000893915.1, 992091.3.1303_5_4.peg, AYS53_RS05545, WP_000446716.1, AYS53_RS03390, AYS53_RS00520, AYS53_RS05830, 992091.3.296_3.peg, 992091.3.451_3.peg, AYS53_RS00450, WP_000666653.1, AYS53_RS03945, WP_000703501.1, AYS53_RS05465, AYS53_RS05955, WP_000897484.1, AYS53_RS00055, WP_000890983.1, AYS53_RS01875, 992091.3.87_13.peg

Subsystem: Cell wall biosynthesis